Terpenoid backbone biosynthesis in Paenibacillus stellifer
Subsystem of KBase model GCF_000758685.1, a genome-scale metabolic model of Paenibacillus stellifer. It holds 13 reactions and 12 genes.
The model file names no subsystems; reactions are grouped by the subsystem or pathway that their identifiers have in BiGG, VMH, KEGG or MetaCyc, so a group may be only a fragment of its pathway.

1. dimethyallyl diphosphate:NADP+ oxidoreductase (rxn04996_c0), EC 1.17.1.2
   NADPH + H+ + 1-Hydroxy-2-methyl-2-butenyl 4-diphosphate → H2O + NADP + DMAPP  (cytosol)
   Genes: PSTEL_RS08755

2. Isopentenyl-diphosphate delta3-delta2-isomerase (rxn00830_c0), EC 5.3.3.2
   Isopentenyldiphosphate ⇌ DMAPP  (cytosol)
   Genes: PSTEL_RS24370

3. Dimethylallyl-diphosphate:isopentenyl-diphosphate (rxn01213_c0), EC 2.5.1.1
   Isopentenyldiphosphate + DMAPP → PPi + H+ + Geranyldiphosphate  (cytosol)
   Genes: PSTEL_RS17485

4. Geranyl-diphosphate:isopentenyl-diphosphate geranyltrans-transferase (rxn01466_c0), EC 2.5.1.10
   Isopentenyldiphosphate + Geranyldiphosphate → PPi + H+ + Farnesyldiphosphate  (cytosol)
   Genes: PSTEL_RS17485

5. trans,trans-Farnesyl-diphosphate:isopentenyl-diphosphate farnesyltranstransferase (rxn01486_c0), EC 2.5.1.29
   Isopentenyldiphosphate + Farnesyldiphosphate → PPi + H+ + Geranylgeranyl diphosphate  (cytosol)
   Genes: PSTEL_RS16790 or (PSTEL_RS16815 and PSTEL_RS02650 and PSTEL_RS13230)

6. Undecaprenyl diphosphate synthase (rxn09345_c0), EC 2.5.1.31
   8 Isopentenyldiphosphate + Farnesyldiphosphate ⇌ 8 PPi + 8 H+ + Bactoprenyl diphosphate  (cytosol)
   Genes: PSTEL_RS15585

7. 1-Deoxy-D-xylulose-5-phosphate isomeroreductase (rxn03958_c0), EC 1.1.1.267
   NADP + 2-C-methyl-D-erythritol4-phosphate ⇌ NADPH + H+ + 1-deoxy-D-xylulose5-phosphate  (cytosol)
   Genes: PSTEL_RS15575

8. 1-hydroxy-2-methyl-2-(E)-butenyl 4-diphosphate reductase (dmpp) (rxn08352_c0), EC 1.17.1.2
   NADH + H+ + 1-Hydroxy-2-methyl-2-butenyl 4-diphosphate → H2O + NAD + DMAPP  (cytosol)
   Genes: PSTEL_RS08755

9. isopentenyl-diphosphate:NAD+ oxidoreductase (rxn08756_c0), EC 1.17.1.2
   NADH + H+ + 1-Hydroxy-2-methyl-2-butenyl 4-diphosphate → H2O + NAD + Isopentenyldiphosphate  (cytosol)
   Genes: PSTEL_RS08755

10. CTP: 2-C-Methyl-D-erythritol 4-phosphate cytidylyltransferase (rxn03907_c0), EC 2.7.7.60
   CTP + 2-C-methyl-D-erythritol4-phosphate ⇌ PPi + 4--cytidine5-diphospho-2-C-methyl-D-erythritol  (cytosol)
   Genes: PSTEL_RS23330

11. ATP:4-(Cytidine 5'-diphospho)-2-C-methyl-D-erythritol 2-phosphotransferase (rxn03908_c0), EC 2.7.1.148
   ATP + 4--cytidine5-diphospho-2-C-methyl-D-erythritol ⇌ ADP + H+ + 2-phospho-4--cytidine5-diphospho-2-C-methyl-D-erythritol  (cytosol)
   Genes: PSTEL_RS00185

12. 2-Phospho-4-(cytidine 5'-diphospho)-2-C-methyl-D-erythritol CMP-lyase (cyclizing) (rxn03910_c0), EC 4.6.1.12
   2-phospho-4--cytidine5-diphospho-2-C-methyl-D-erythritol ⇌ CMP + 2-C-methyl-D-erythritol2-4-cyclodiphosphate  (cytosol)
   Genes: PSTEL_RS23325

13. isopentenyl-diphosphate:NAD(P)+ oxidoreductase (rxn04113_c0), EC 1.17.1.2
   NADPH + H+ + 1-Hydroxy-2-methyl-2-butenyl 4-diphosphate → H2O + NADP + Isopentenyldiphosphate  (cytosol)
   Genes: PSTEL_RS08755

Genes: PSTEL_RS08755, PSTEL_RS16790, PSTEL_RS16815, PSTEL_RS02650, PSTEL_RS13230, PSTEL_RS15575, PSTEL_RS24370, PSTEL_RS23325, PSTEL_RS00185, PSTEL_RS23330, PSTEL_RS17485, PSTEL_RS15585